Pathway: Metabolic pathways - Electrophorus electricus (electric eel) (part 8 of 14)
KEGG pathway eee01100
Organism: Electrophorus electricus (electric eel) (Eukaryotes > Animals > Fishes > Gymnotiformes)
Derived from the reference map by orthology, which does not show that the pathway is active here.

Further reactions:
* Carnosine <=> beta-Alanyl-N(pi)-methyl-L-histidine. S-Adenosyl-L-methionine + Carnosine <=> S-Adenosyl-L-homocysteine + beta-Alanyl-N(pi)-methyl-L-histidine (R02144, EC 2.1.1.22). Catalysed by carnosine N-methyltransferase: carnmt1 (113588633).
* beta-Alanine <=> Carnosine. Carnosine + H2O <=> beta-Alanine + L-Histidine (R01166, EC 3.4.13.18, 3.4.13.20). Catalysed by beta-Ala-His dipeptidase: cndp1 (113574437); cytosolic nonspecific dipeptidase: cndp2 (113585121).
* beta-Alanine + N(pi)-Methyl-L-histidine <=> beta-Alanyl-N(pi)-methyl-L-histidine. beta-Alanyl-N(pi)-methyl-L-histidine + H2O <=> beta-Alanine + N(pi)-Methyl-L-histidine (R03288, EC 3.4.13.20). Catalysed by beta-Ala-His dipeptidase: cndp1.
* 3-Oxopropanoate <=> beta-Alanine. beta-Alanine + 2-Oxoglutarate <=> 3-Oxopropanoate + L-Glutamate (R00908, EC 2.6.1.19). Catalysed by 4-aminobutyrate aminotransferase / (S)-3-amino-2-methylpropionate transaminase: abat.
* Propanoyl-CoA <=> (S)-Methylmalonyl-CoA. (S)-Methylmalonyl-CoA <=> Propanoyl-CoA + CO2 (R00923, EC 4.1.1.-). Catalysed by ethylmalonyl-CoA/methylmalonyl-CoA decarboxylase: echdc1 (113572187).
* Methylmalonate <=> (R)-Methylmalonyl-CoA. Methylmalonate + CoA + ATP <=> (R)-Methylmalonyl-CoA + AMP + Diphosphate (R03383, EC 6.2.1.-). Catalysed by malonyl-CoA/methylmalonyl-CoA synthetase: acsf3 (113575703).
* Propanoyl-CoA <=> 2-Methylacetoacetyl-CoA. Propanoyl-CoA + Acetyl-CoA <=> CoA + 2-Methylacetoacetyl-CoA (R00927, EC 2.3.1.16). Catalysed by acetyl-CoA acyltransferase 2: acaa2; acetyl-CoA acyltransferase: hadhb; acetyl-CoA acyltransferase 1: acaa1.
* Propanoyl-CoA <=> Enzyme N6-(S-propyldihydrolipoyl)lysine. Propanoyl-CoA + Enzyme N6-(dihydrolipoyl)lysine <=> CoA + Enzyme N6-(S-propyldihydrolipoyl)lysine (R10998, EC 2.3.1.168). Catalysed by 2-oxoisovalerate dehydrogenase E2 component (dihydrolipoyl transacylase): dbt, 113584246.
* 2,5-Dichloro-4-oxohex-2-enedioate <=> 2,5-Dichloro-carboxymethylenebut-2-en-4-olide. 2,5-Dichloro-carboxymethylenebut-2-en-4-olide + H2O <=> 2,5-Dichloro-4-oxohex-2-enedioate (R06835, EC 3.1.1.45). Catalysed by carboxymethylenebutenolidase: cmbl (113588750).
* L-Glutamate <=> L-Glutamine. L-Glutamine + H2O <=> L-Glutamate + Ammonia (R00256, EC 3.5.1.2, 6.3.5.5). Catalysed by glutaminase: glsl (113579766), gls2a (113581099), glsb (113581340), glsa (113586832); carbamoyl-phosphate synthase / aspartate carbamoyltransferase / dihydroorotase: cad.
* 2-Oxoglutaramate <=> 2-Oxoglutarate. 2-Oxoglutaramate + H2O <=> 2-Oxoglutarate + Ammonia (R00269, EC 3.5.1.3). Catalysed by omega-amidase: nit2 (113570447).
* L-Glutamate <=> (S)-1-Pyrroline-5-carboxylate. (S)-1-Pyrroline-5-carboxylate + NAD+ + 2 H2O <=> L-Glutamate + NADH + H+ (R00707, EC 1.2.1.88). Catalysed by 1-pyrroline-5-carboxylate dehydrogenase: aldh4a1.
* 2-Oxoglutarate <=> L-Glutamate. L-Glutamate + NAD+ + H2O <=> 2-Oxoglutarate + Ammonia + NADH + H+ (R00243, EC 1.4.1.3). Catalysed by glutamate dehydrogenase (NAD(P)+): glud1a, glud1b.
* Glycine + 2-Oxoglutarate <=> Glyoxylate + L-Glutamate. Glycine + H2O + Oxygen <=> Glyoxylate + Ammonia + Hydrogen peroxide (R00366, EC 1.4.3.3). Catalysed by D-amino-acid oxidase: dao (113576941).
* Glyoxylate <=> Glycolate. Glycolate + NADP+ <=> Glyoxylate + NADPH + H+ (R00465, EC 1.1.1.79). Catalysed by glyoxylate/hydroxypyruvate reductase: grhpra, grhprb.
* Glyoxylate <=> (4R)-4-Hydroxy-2-oxoglutarate. (4R)-4-Hydroxy-2-oxoglutarate <=> Pyruvate + Glyoxylate (R00471, EC 4.1.3.16). Catalysed by 4-hydroxy-2-oxoglutarate aldolase: hoga1 (113577699).
* (4R)-4-Hydroxy-2-oxoglutarate <=> L-erythro-4-Hydroxyglutamate. L-erythro-4-Hydroxyglutamate + 2-Oxoglutarate <=> (4R)-4-Hydroxy-2-oxoglutarate + L-Glutamate (R05052, EC 2.6.1.1). Catalysed by aspartate aminotransferase, cytoplasmic: got1l1, got1; aspartate aminotransferase, mitochondrial: got2a.
* L-erythro-4-Hydroxyglutamate <=> L-1-Pyrroline-3-hydroxy-5-carboxylate. L-1-Pyrroline-3-hydroxy-5-carboxylate + NAD+ + 2 H2O <=> L-erythro-4-Hydroxyglutamate + NADH + H+ (R04444, EC 1.2.1.88). Catalysed by 1-pyrroline-5-carboxylate dehydrogenase: aldh4a1.
* L-erythro-4-Hydroxyglutamate <=> L-1-Pyrroline-3-hydroxy-5-carboxylate. L-1-Pyrroline-3-hydroxy-5-carboxylate + NADP+ + 2 H2O <=> L-erythro-4-Hydroxyglutamate + NADPH + H+ (R04445, EC 1.2.1.88). Catalysed by 1-pyrroline-5-carboxylate dehydrogenase: aldh4a1.
* L-erythro-4-Hydroxyglutamate <=> L-4-Hydroxyglutamate semialdehyde. L-erythro-4-Hydroxyglutamate + NADH + H+ <=> L-4-Hydroxyglutamate semialdehyde + NAD+ + H2O (R05051, EC 1.2.1.88). Catalysed by 1-pyrroline-5-carboxylate dehydrogenase: aldh4a1.
* L-Serine + Glyoxylate <=> Glycine + Hydroxypyruvate. L-Serine + Pyruvate <=> Hydroxypyruvate + L-Alanine (R00585, EC 2.6.1.51). Catalysed by alanine-glyoxylate transaminase / serine-glyoxylate transaminase / serine-pyruvate transaminase: agxta, agxtb.
* Pyridoxine <=> Pyridoxine phosphate. ATP + Pyridoxine <=> ADP + Pyridoxine phosphate (R01909, EC 2.7.1.35). Catalysed by pyridoxine kinase: pdxkb (113577507), pdxka (113590624).
* Pyridoxine <=> Pyridoxine phosphate. Pyridoxine + Orthophosphate <=> Pyridoxine phosphate + H2O (R01911, EC 3.1.3.74). Catalysed by pyridoxal phosphatase: pdxp (113583766); pyridoxal phosphate phosphatase PHOSPHO2: phospho2 (113570300).
* Hydroxypyruvate <=> 2-Hydroxy-3-oxopropanoate (R01394, EC 5.3.1.22). Catalysed by hydroxypyruvate isomerase: hyi (113567808).
* Glycine <=> L-2-Amino-3-oxobutanoic acid. Acetyl-CoA + Glycine <=> CoA + L-2-Amino-3-oxobutanoic acid (R00371, EC 2.3.1.29). Catalysed by glycine C-acetyltransferase: gcat (113573198).
* Glycine <=> L-Threonine. L-Threonine <=> Glycine + Acetaldehyde (R00751, EC 4.1.2.48). Catalysed by threonine aldolase: tha1 (113577638).
* L-Threonine <=> L-2-Amino-3-oxobutanoic acid. L-Threonine + NAD+ <=> L-2-Amino-3-oxobutanoic acid + NADH + H+ (R01465, EC 1.1.1.103). Catalysed by threonine 3-dehydrogenase: 113572694, tdh (113586779).
* L-Aspartate <=> N-Acetyl-L-aspartate. Acetyl-CoA + L-Aspartate <=> CoA + N-Acetyl-L-aspartate (R00487, EC 2.3.1.17). Catalysed by aspartate N-acetyltransferase: aspnat (113578333).
* L-Aspartate <=> N-Acetyl-L-aspartate. N-Acetyl-L-aspartate + H2O <=> Acetate + L-Aspartate (R00488, EC 3.5.1.15). Catalysed by aspartoacylase: aspa (113573793).
* D-Aspartate <=> Oxaloacetate. D-Aspartate + H2O + Oxygen <=> Oxaloacetate + Ammonia + Hydrogen peroxide (R00359, EC 1.4.3.1). Catalysed by D-aspartate oxidase: ddo (113578157).
* Acetate <=> Acetyl adenylate. ATP + Acetate <=> Diphosphate + Acetyl adenylate (R00316, EC 6.2.1.1). Catalysed by acetyl-CoA synthetase: acss1, acss2, acss2l.
* Acetyl adenylate <=> Acetyl-CoA. Acetyl adenylate + CoA <=> AMP + Acetyl-CoA (R00236, EC 6.2.1.1). Catalysed by acetyl-CoA synthetase: acss1, acss2, acss2l.
* Acetaldehyde <=> Acetate. Acetaldehyde + NAD+ + H2O <=> Acetate + NADH + H+ (R00710, EC 1.2.1.3). Catalysed by aldehyde dehydrogenase (NAD+): 113569715, aldh3a2a, aldh16a1, aldh3a2b, aldh2; aldehyde dehydrogenase family 9 member A1: aldh9a1b, aldh9a1a.1; aldehyde dehydrogenase family 7 member A1: aldh7a1.
* Acetaldehyde <=> Acetate. Acetaldehyde + NADP+ + H2O <=> Acetate + NADPH + H+ (R00711, EC 1.2.1.5). Catalysed by aldehyde dehydrogenase (NAD(P)+): aldh3b1.
* Pyruvate <=> (R)-Lactate. (R)-Lactate + 2 Ferricytochrome c <=> Pyruvate + 2 Ferrocytochrome c + 2 H+ (R00197, EC 1.1.2.4). Catalysed by D-lactate dehydrogenase (cytochrome): ldhd (113589536).
* Acetyl phosphate <=> Acetate. Acetyl phosphate + H2O <=> Acetate + Orthophosphate (R00317, EC 3.6.1.7). Catalysed by acylphosphatase: acyp2 (113578856), acyp1 (113585923), 113588840.
* Pyruvate <=> Acetyl-CoA. Pyruvate + CoA + NAD+ <=> Acetyl-CoA + CO2 + NADH + H+ (R00209, EC 1.2.1.104). Catalysed by pyruvate dehydrogenase E1 component subunit alpha: pdha1a (113570187); pyruvate dehydrogenase E1 component subunit beta: pdhb (113580601); dihydrolipoyl dehydrogenase: dld; pyruvate dehydrogenase E2 component (dihydrolipoyllysine-residue acetyltransferase): dlat (113573786).
* Pyruvate <=> (S)-Lactate. (S)-Lactate + NAD+ <=> Pyruvate + NADH + H+ (R00703, EC 1.1.1.27). Catalysed by L-lactate dehydrogenase: ldhbb (113573169), ldha (113581310), ldhba (113587786).
* Pyruvate <=> L-Cysteine. L-Cysteine + H2O <=> Hydrogen sulfide + Pyruvate + Ammonia (R00782, EC 4.4.1.1, 4.4.1.13). Catalysed by kynurenine---oxoglutarate transaminase / cysteine-S-conjugate beta-lyase / glutamine---phenylpyruvate transaminase: kyat1, kyat3; cystathionine gamma-lyase: cth.
* L-Cystine <=> Thiocysteine. L-Cystine + H2O <=> Pyruvate + Ammonia + Thiocysteine (R02408, EC 4.4.1.1, 4.4.1.13). Catalysed by kynurenine---oxoglutarate transaminase / cysteine-S-conjugate beta-lyase / glutamine---phenylpyruvate transaminase: kyat1, kyat3; cystathionine gamma-lyase: cth.
* L-Cysteate <=> 3-Sulfopyruvate. L-Cysteate + 2-Oxoglutarate <=> 3-Sulfopyruvate + L-Glutamate (R02433, EC 2.6.1.1). Catalysed by aspartate aminotransferase, cytoplasmic: got1l1, got1; aspartate aminotransferase, mitochondrial: got2a.
* Pyruvate <=> Mercaptopyruvate. Mercaptopyruvate + Thioredoxin <=> Hydrogen sulfide + Pyruvate + Thioredoxin disulfide (R03105, EC 2.8.1.2). Catalysed by thiosulfate/3-mercaptopyruvate sulfurtransferase: 113579523, 113583722.
* 3-Sulfinylpyruvate <=> 3-Sulfino-L-alanine. 3-Sulfino-L-alanine + 2-Oxoglutarate <=> 3-Sulfinylpyruvate + L-Glutamate (R02619, EC 2.6.1.1). Catalysed by aspartate aminotransferase, cytoplasmic: got1l1, got1; aspartate aminotransferase, mitochondrial: got2a.
* 3-Sulfino-L-alanine <=> L-Cysteine. L-Cysteine + Oxygen <=> 3-Sulfino-L-alanine (R00893, EC 1.13.11.20). Catalysed by cysteine dioxygenase: cdo1 (113571001).
* L-Cysteine + [Enzyme]-cysteine <=> [Enzyme]-S-sulfanylcysteine. [Enzyme]-cysteine + L-Cysteine <=> [Enzyme]-S-sulfanylcysteine + L-Alanine (R07460, EC 2.8.1.7). Catalysed by cysteine desulfurase: nfs1 (113578915).
* 3-Sulfino-L-alanine <=> Hypotaurine. 3-Sulfino-L-alanine <=> Hypotaurine + CO2 (R02466, EC 4.1.1.15, 4.1.1.29). Catalysed by glutamate decarboxylase: gad1b, gad3, gad1a, gad2; sulfinoalanine decarboxylase / aspartate 1-decarboxylase: csad.
* Taurine <=> L-Cysteate. L-Cysteate <=> Taurine + CO2 (R01682, EC 4.1.1.15, 4.1.1.29). Catalysed by glutamate decarboxylase: gad1b, gad3, gad1a, gad2; sulfinoalanine decarboxylase / aspartate 1-decarboxylase: csad.
* Hypotaurine <=> Taurine. Hypotaurine + NADPH + H+ + Oxygen <=> Taurine + NADP+ + H2O (R12959, EC 1.8.1.-). Catalysed by dimethylaniline monooxygenase (N-oxide forming) / hypotaurine monooxygenase: 113587371, 113587373.
* Mercaptopyruvate <=> L-Cysteine. L-Cysteine + 2-Oxoglutarate <=> Mercaptopyruvate + Glutamate (R00896, EC 2.6.1.1). Catalysed by aspartate aminotransferase, cytoplasmic: got1l1, got1; aspartate aminotransferase, mitochondrial: got2a.
* Phosphoenolpyruvate <=> Pyruvate. Nucleoside triphosphate + Pyruvate <=> NDP + Phosphoenolpyruvate (R02320, EC 2.7.1.40). Catalysed by pyruvate kinase: pkma, pkmb.
* Oxaloacetate <=> L-Aspartate. L-Aspartate + H2O + Oxygen <=> Oxaloacetate + Ammonia + Hydrogen peroxide (R00357, EC 1.4.3.2). Catalysed by L-amino-acid oxidase: il4i1.
* 2-Oxoglutarate <=> Succinyl-CoA. 2-Oxoglutarate + CoA + NAD+ <=> Succinyl-CoA + CO2 + NADH + H+ (R08549, EC 1.2.1.105). Catalysed by 2-oxoglutarate dehydrogenase E1 component: ogdhb, ogdha; dihydrolipoyl dehydrogenase: dld; 2-oxoglutarate dehydrogenase E2 component (dihydrolipoamide succinyltransferase): dlst.
* D-Glutamate <=> D-Glutamine. D-Glutamine + H2O <=> D-Glutamate + Ammonia (R01579, EC 3.5.1.2). Catalysed by glutaminase: glsl, gls2a, glsb, glsa.
* D-Glutamate <=> 5-Oxo-D-proline. D-Glutamate <=> 5-Oxo-D-proline + H2O (R01583, EC 4.2.1.48). Catalysed by D-glutamate cyclase: dglucy (113574126).
* trans,trans-Farnesyl diphosphate <=> Squalene. 2 trans,trans-Farnesyl diphosphate + NADPH + H+ <=> Squalene + 2 Diphosphate + NADP+ (R06223, EC 2.5.1.21). Catalysed by farnesyl-diphosphate farnesyltransferase: fdft1.
* Lanosterol <=> 4,4-Dimethyl-5alpha-cholesta-8,14,24-trien-3beta-ol. Lanosterol + 6 Reduced ferredoxin + 6 H+ + 3 Oxygen <=> 4,4-Dimethyl-5alpha-cholesta-8,14,24-trien-3beta-ol + Formate + 6 Oxidized ferredoxin + 4 H2O (R12323, EC 1.14.15.36). Catalysed by sterol 14alpha-demethylase: cyp51a1.
* Desmosterol <=> Cholesterol. Cholesterol + NADP+ <=> Desmosterol + H+ + NADPH (R01457, EC 1.3.1.72). Catalysed by Delta24-sterol reductase: dhcr24.
* 7-Dehydrodesmosterol <=> 7-Dehydrocholesterol. 7-Dehydrodesmosterol + NADPH + H+ <=> 7-Dehydrocholesterol + NADP+ (R07507, EC 1.3.1.72). Catalysed by Delta24-sterol reductase: dhcr24.
* Lathosterol <=> 5alpha-Cholesta-7,24-dien-3beta-ol. Lathosterol + NADP+ <=> 5alpha-Cholesta-7,24-dien-3beta-ol + NADPH + H+ (R05703, EC 1.3.1.72). Catalysed by Delta24-sterol reductase: dhcr24.
* 2-Methylpropanoyl-CoA <=> 2-Methylprop-2-enoyl-CoA. 2-Methylpropanoyl-CoA + Acceptor <=> 2-Methylprop-2-enoyl-CoA + Reduced acceptor (R02661, EC 1.3.8.1, 1.3.8.5, 1.3.8.7, 1.3.99.-). Catalysed by butyryl-CoA dehydrogenase: acads; acyl-CoA dehydrogenase: acadm; short-chain 2-methylacyl-CoA dehydrogenase: acadsb; isobutyryl-CoA dehydrogenase: acad8 (113585112).
* 2-Methylprop-2-enoyl-CoA <=> (S)-3-Hydroxyisobutyryl-CoA. 2-Methylprop-2-enoyl-CoA + H2O <=> (S)-3-Hydroxyisobutyryl-CoA (R04224, EC 4.2.1.17). Catalysed by enoyl-CoA hydratase: echs1; enoyl-CoA hydratase / 3-hydroxyacyl-CoA dehydrogenase / 3,2-trans-enoyl-CoA isomerase: ehhadh; enoyl-CoA hydratase / long-chain 3-hydroxyacyl-CoA dehydrogenase: 113586544, 113586545, hadhaa.
* (S)-3-Hydroxyisobutyryl-CoA <=> (S)-3-Hydroxyisobutyrate. (S)-3-Hydroxyisobutyryl-CoA + H2O <=> CoA + (S)-3-Hydroxyisobutyrate (R05064, EC 3.1.2.4). Catalysed by 3-hydroxyisobutyryl-CoA hydrolase: hibch.
* (S)-3-Hydroxyisobutyrate <=> (S)-Methylmalonate semialdehyde. (S)-3-Hydroxyisobutyrate + NAD+ <=> (S)-Methylmalonate semialdehyde + NADH + H+ (R05066, EC 1.1.1.31). Catalysed by 3-hydroxyisobutyrate dehydrogenase: hibadhb (113571225).
* (S)-Methylmalonate semialdehyde <=> Propanoyl-CoA. (S)-Methylmalonate semialdehyde + CoA + NAD+ <=> Propanoyl-CoA + CO2 + NADH + H+ (R00935, EC 1.2.1.27). Catalysed by malonate-semialdehyde dehydrogenase (acetylating) / methylmalonate-semialdehyde dehydrogenase: aldh6a1.
* (S)-Methylmalonate semialdehyde <=> Methylmalonate. (S)-Methylmalonate semialdehyde + NAD+ + H2O <=> Methylmalonate + NADH + H+ (R03869, EC 1.2.1.3). Catalysed by aldehyde dehydrogenase (NAD+): 113569715, aldh3a2a, aldh16a1, aldh3a2b, aldh2; aldehyde dehydrogenase family 9 member A1: aldh9a1b, aldh9a1a.1; aldehyde dehydrogenase family 7 member A1: aldh7a1.
* (S)-Methylmalonate semialdehyde <=> Methylmalonate. Methylmalonate + Hydrogen peroxide <=> (S)-Methylmalonate semialdehyde + Oxygen + H2O (R03871, EC 1.2.3.1). Catalysed by aldehyde oxidase: aox6.
* (S)-Methylmalonate semialdehyde <=> L-3-Aminoisobutanoate. L-3-Aminoisobutanoate + 2-Oxoglutarate <=> (S)-Methylmalonate semialdehyde + L-Glutamate (R04188, EC 2.6.1.22). Catalysed by 4-aminobutyrate aminotransferase / (S)-3-amino-2-methylpropionate transaminase: abat.
* 2-Methylpropanoyl-CoA <=> [Dihydrolipoyllysine-residue (2-methylpropanoyl)transferase] S-(2-methylpropanoyl)dihydrolipoyllysine. 2-Methylpropanoyl-CoA + Enzyme N6-(dihydrolipoyl)lysine <=> CoA + [Dihydrolipoyllysine-residue (2-methylpropanoyl)transferase] S-(2-methylpropanoyl)dihydrolipoyllysine (R02662, EC 2.3.1.168). Catalysed by 2-oxoisovalerate dehydrogenase E2 component (dihydrolipoyl transacylase): dbt, 113584246.
* (9Z,12Z,15Z)-Octadecatrienoic acid <=> Phosphatidylcholine. Phosphatidylcholine + H2O <=> 1-Acyl-sn-glycero-3-phosphocholine + (9Z,12Z,15Z)-Octadecatrienoic acid (R07859, EC 3.1.1.4). Catalysed by secretory phospholipase A2: pla2g1b (113568138), pla2g12a (113570443), pla2g10 (113584027), 113585184, pla2g12b (113585885), proca1 (113587650), 113589082; phospholipase B1, membrane-associated: si:dkey-177p2.18 (113570556), plb1 (113572247); cytosolic phospholipase A2: 113568103, pla2g4ab (113585128), pla2g4f.1 (113586457), pla2g4aa (113588638), 113588923, 113589461; calcium-independent phospholipase A2: pla2g6 (113585736); HRAS-like suppressor 3: 113573352, 113585290, 113589683.
* Phosphatidylcholine <=> Phosphatidate. Phosphatidylcholine + H2O <=> Phosphatidate + Choline (R01310, EC 3.1.4.4). Catalysed by phospholipase D1/2: si:ch211-168k14.2 (113572116), pld1b (113576136), pld1a (113576479), pld2 (113586823); phospholipase D3/4: pld4 (113571351), pld3 (113580131).
* (9Z,12Z,15Z)-Octadecatrienoic acid <=> Phosphatidylcholine. Phosphatidylcholine + H2O <=> 2-Acyl-sn-glycero-3-phosphocholine + (9Z,12Z,15Z)-Octadecatrienoic acid (R07860, EC 3.1.1.32). Catalysed by HRAS-like suppressor 3: 113573352, 113585290, 113589683.
* Phenylpyruvate <=> 2-Hydroxyphenylacetate. Phenylpyruvate + Oxygen <=> 2-Hydroxyphenylacetate + CO2 (R01372, EC 1.13.11.27). Catalysed by 4-hydroxyphenylpyruvate dioxygenase: hpda, hpdb.
* Phenylpyruvate <=> 2-Hydroxy-3-phenylpropenoate (R01378, EC 5.3.2.1). Catalysed by phenylpyruvate tautomerase: mif (113570789).
* L-Phenylalanine <=> Phenylpyruvate. L-Phenylalanine + H2O + Oxygen <=> Phenylpyruvate + Ammonia + Hydrogen peroxide (R00689, EC 1.4.3.2). Catalysed by L-amino-acid oxidase: il4i1.
* Phenylacetic acid <=> Phenylacetaldehyde. Phenylacetaldehyde + NAD+ + H2O <=> Phenylacetic acid + NADH + H+ (R02536, EC 1.2.1.5). Catalysed by aldehyde dehydrogenase (NAD(P)+): aldh3b1.
* Phenylacetic acid <=> Phenylacetaldehyde. Phenylacetaldehyde + NADP+ + H2O <=> Phenylacetic acid + NADPH + H+ (R02537, EC 1.2.1.5). Catalysed by aldehyde dehydrogenase (NAD(P)+): aldh3b1.
* 3-Fumarylpyruvate <=> Fumarate + Pyruvate. 3-Fumarylpyruvate + H2O <=> Fumarate + Pyruvate (R01085, EC 3.7.1.5). Catalysed by acylpyruvate hydrolase: fahd1 (113573245).
* Gentisate aldehyde <=> 2,5-Dihydroxybenzoate. 2,5-Dihydroxybenzoate + Hydrogen peroxide <=> Gentisate aldehyde + Oxygen + H2O (R02657, EC 1.2.3.1). Catalysed by aldehyde oxidase: aox6.
* L-Phenylalanine <=> Phenethylamine. L-Phenylalanine <=> Phenethylamine + CO2 (R00699, EC 4.1.1.28). Catalysed by aromatic-L-amino-acid/L-tryptophan decarboxylase: ddc.
* L-Phenylalanine <=> L-Tyrosine. Tetrahydrobiopterin + L-Phenylalanine + Oxygen <=> Dihydrobiopterin + L-Tyrosine + H2O (R01795, EC 1.14.16.1). Catalysed by phenylalanine-4-hydroxylase: pah (113584588).
* L-Tyrosine + 3,4-Dihydroxy-L-phenylalanine <=> Dopaquinone. 3,4-Dihydroxy-L-phenylalanine + L-Tyrosine + Oxygen <=> Dopaquinone + 3,4-Dihydroxy-L-phenylalanine + H2O (R02078, EC 1.14.18.1). Catalysed by tyrosinase: tyr, 113581657.
* 3-(4-Hydroxyphenyl)pyruvate <=> 2-Hydroxy-3-(4-hydroxyphenyl)propenoate (R03342, EC 5.3.2.1). Catalysed by phenylpyruvate tautomerase: mif.
* 4-Hydroxyphenylacetaldehyde <=> 4-Hydroxyphenylacetate. 4-Hydroxyphenylacetaldehyde + NAD+ + H2O <=> 4-Hydroxyphenylacetate + NADH + H+ (R02695, EC 1.2.1.5). Catalysed by aldehyde dehydrogenase (NAD(P)+): aldh3b1.
* 4-Hydroxyphenylacetaldehyde <=> 4-Hydroxyphenylacetate. 4-Hydroxyphenylacetaldehyde + NADP+ + H2O <=> 4-Hydroxyphenylacetate + NADPH + H+ (R02697, EC 1.2.1.5). Catalysed by aldehyde dehydrogenase (NAD(P)+): aldh3b1.
* Mandelonitrile <=> Prunasin. Prunasin + H2O <=> Mandelonitrile + D-Glucose (R02558, EC 3.2.1.21). Catalysed by beta-glucosidase: gba3 (113580477).
* Prunasin <=> Amygdalin. Prunasin + D-Glucose <=> Amygdalin + H2O (R02985, EC 3.2.1.21). Catalysed by beta-glucosidase: gba3.
* Quercetin <=> Isoquercitrin. Isoquercitrin + H2O <=> Quercetin + beta-D-Glucose (R13065, EC 3.2.1.21). Catalysed by beta-glucosidase: gba3.
* 4-Coumaryl alcohol <=> p-Hydroxyphenyl lignin (R04007, EC 1.11.1.7). Catalysed by peroxiredoxin 6: 113568698, prdx6 (113587378).
* Coniferyl alcohol <=> Guaiacyl lignin (R02596, EC 1.11.1.7). Catalysed by peroxiredoxin 6: 113568698, prdx6.
* Sinapyl alcohol <=> Syringyl lignin (R03919, EC 1.11.1.7). Catalysed by peroxiredoxin 6: 113568698, prdx6.
* cis-Aconitate <=> Itaconate. cis-Aconitate <=> Itaconate + CO2 (R02243, EC 4.1.1.6). Catalysed by aconitate decarboxylase: acod1 (113577118), irg1l (113591167).
* Citrate <=> beta-Citryl-L-glutamate. ATP + Citrate + L-Glutamate <=> ADP + Orthophosphate + beta-Citryl-L-glutamate (R10677, EC 6.3.1.17). Catalysed by beta-citrylglutamate/N-acetylaspartylglutamate synthase: rimkla (113572086).
* 3-Phospho-D-glyceroyl phosphate <=> 2,3-Bisphospho-D-glycerate (R01662, EC 5.4.2.4). Catalysed by bisphosphoglycerate/phosphoglycerate mutase: bpgm.
* 2,3-Bisphospho-D-glycerate <=> 3-Phospho-D-glycerate. 2,3-Bisphospho-D-glycerate + Protein histidine <=> 3-Phospho-D-glycerate + Protein N(tau)-phospho-L-histidine (R01516, EC 5.4.2.11). Catalysed by bisphosphoglycerate/phosphoglycerate mutase: bpgm.
* 2,3-Bisphospho-D-glycerate <=> 2-Phospho-D-glycerate. 2,3-Bisphospho-D-glycerate + H2O <=> 2-Phospho-D-glycerate + Orthophosphate (R09532, EC 3.1.3.80). Catalysed by multiple inositol-polyphosphate phosphatase / 2,3-bisphosphoglycerate 3-phosphatase: minpp1b (113579496), minpp1a (113591888).
* D-Ribulose 5-phosphate <=> D-Ribulose. ATP + D-Ribulose <=> ADP + D-Ribulose 5-phosphate (R01526, EC 2.7.1.47). Catalysed by D-ribulokinase: fggy (113568699).
* GTP <=> GMP. GTP + H2O <=> GMP + Diphosphate (R00426, EC 3.6.1.9). Catalysed by ectonucleotide pyrophosphatase/phosphodiesterase family member 1/3: enpp1, 113589069.
* GMP <=> GDP. GDP + H2O <=> GMP + Orthophosphate (R00328, EC 3.6.1.5, 3.6.1.6). Catalysed by apyrase: entpd8, entpd1, entpd3; ectonucleoside triphosphate diphosphohydrolase 5/6: entpd6 (113582176), entpd5a (113587035), entpd5b (113590766); soluble calcium-activated nucleotidase 1: cant1a (113575230), cant1b (113589693); ectonucleoside triphosphate diphosphohydrolase 4: entpd4 (113578168).
* GDP <=> GTP. GTP + H2O <=> GDP + Orthophosphate (R00335, EC 3.6.1.5). Catalysed by apyrase: entpd8, entpd1, entpd3.
* Guanosine 3'-diphosphate 5'-triphosphate <=> Guanosine 3',5'-bis(diphosphate). Guanosine 3'-diphosphate 5'-triphosphate + H2O <=> Guanosine 3',5'-bis(diphosphate) + Orthophosphate (R03409, EC 3.6.1.11). Catalysed by exopolyphosphatase: prune1 (113572978).
* Guanosine 3',5'-bis(diphosphate) <=> GDP. Guanosine 3',5'-bis(diphosphate) + H2O <=> GDP + Diphosphate (R00336, EC 3.1.7.2). Catalysed by guanosine-3',5'-bis(diphosphate) 3'-pyrophosphohydrolase: hddc3 (113579706).
* GDP <=> GTP. GTP + Pyruvate <=> GDP + Phosphoenolpyruvate (R00430, EC 2.7.1.40). Catalysed by pyruvate kinase: pkma, pkmb.
* GTP <=> 3',5'-Cyclic GMP. GTP <=> 3',5'-Cyclic GMP + Diphosphate (R00434, EC 4.6.1.1, 4.6.1.2). Catalysed by adenylate cyclase 1: adcy1b (113582988), adcy1a (113588648); adenylate cyclase 2: adcy2a (113578463), adcy2b (113590334); adenylate cyclase 3: adcy3a (113583134); adenylate cyclase 4: 113591496; adenylate cyclase 5: adcy5 (113567484); adenylate cyclase 6: adcy6a (113583096), 113591158; adenylate cyclase 7: adcy7 (113581231); adenylate cyclase 8: adcy8 (113584128); adenylate cyclase 9: adcy9b (113576829), adcy9a (113580690); guanylate cyclase soluble subunit alpha: gucy1a2 (113578734), gucy1a1 (113583870); guanylate cyclase soluble subunit beta: gucy1b2 (113578242), gucy1b1 (113583871); heat-stable enterotoxin receptor: gucy2cb (113574817), gucy2ca (113584860); guanylate cyclase 2D/E: gucy2d (113586825); guanylate cyclase 2F: gc2 (113576564), gucy2f (113586319); atrial natriuretic peptide receptor 1: npr1b (113571233), npr1a (113583412); atrial natriuretic peptide receptor 2: npr2 (113588239); guanylate cyclase 2G: gucy2g (113587535).
* 3',5'-Cyclic GMP <=> GMP. 3',5'-Cyclic GMP + H2O <=> GMP (R01234, EC 3.1.4.17, 3.1.4.35). Catalysed by rod cGMP-specific 3',5'-cyclic phosphodiesterase subunit alpha: pde6a (113573396); cGMP-inhibited 3',5'-cyclic phosphodiesterase B: pde3b (113575781); dual 3',5'-cyclic-AMP and -GMP phosphodiesterase 11: pde11al (113571186), pde11a (113582316); calcium/calmodulin-dependent 3',5'-cyclic nucleotide phosphodiesterase: pde1ca (113580669), 113581429, pde1cb (113584341), pde1a (113585089); rod cGMP-specific 3',5'-cyclic phosphodiesterase subunit beta: pde6b (113589040); cone cGMP-specific 3',5'-cyclic phosphodiesterase subunit alpha': pde6c (113584751); retinal rod rhodopsin-sensitive cGMP 3',5'-cyclic phosphodiesterase subunit delta: pde6d (113579541); retinal rod rhodopsin-sensitive cGMP 3',5'-cyclic phosphodiesterase subunit gamma: pde6gb (113579272); retinal cone rhodopsin-sensitive cGMP 3',5'-cyclic phosphodiesterase subunit gamma: pde6hb (113589373); high affinity cGMP-specific 3',5'-cyclic phosphodiesterase 9: pde9ac (113579603), pde9ab (113581011), pde9aa (113590627); cGMP-specific 3',5'-cyclic phosphodiesterase: pde5ab (113579283); cGMP-dependent 3',5'-cyclic phosphodiesterase: pde2a (113581583); cAMP and cAMP-inhibited cGMP 3',5'-cyclic phosphodiesterase 10: pde10a (113585491); cGMP-inhibited 3',5'-cyclic phosphodiesterase A: pde3a (113587108).
* Guanine <=> GMP. GMP + Diphosphate <=> Guanine + 5-Phospho-alpha-D-ribose 1-diphosphate (R01229, EC 2.4.2.8). Catalysed by hypoxanthine phosphoribosyltransferase: hprt1l (113571844), hprt1 (113579199).
* Xanthine <=> Xanthosine 5'-phosphate. Xanthosine 5'-phosphate + Diphosphate <=> Xanthine + 5-Phospho-alpha-D-ribose 1-diphosphate (R02142, EC 2.4.2.8). Catalysed by hypoxanthine phosphoribosyltransferase: hprt1l, hprt1.
* Xanthosine 5'-phosphate <=> Xanthosine. Xanthosine 5'-phosphate + H2O <=> Xanthosine + Orthophosphate (R02719, EC 3.1.3.5). Catalysed by 5'-nucleotidase: nt5c1bb, nt5m, nt5c1aa, nt5c2l1, nt5c1ba, nt5c2b, nt5c1ab, nt5c2a, 113588523; 5'-nucleotidase: nt5e.
* Xanthosine <=> Xanthine. Xanthosine + Orthophosphate <=> Xanthine + alpha-D-Ribose 1-phosphate (R02297, EC 2.4.2.1). Catalysed by purine-nucleoside phosphorylase: pnp4b, pnp6, pnp4a, pnp5a, pnp5b.
* 1,7-Dimethylxanthine <=> 5-Acetylamino-6-formylamino-3-methyluracil (R07940, EC 2.3.1.5). Catalysed by arylamine N-acetyltransferase: 113576704, 113576721, 113576722.
* 1,7-Dimethylxanthine <=> 1,7-Dimethyluric acid. 1,7-Dimethylxanthine + Oxygen + H2O <=> 1,7-Dimethyluric acid + Hydrogen peroxide (R07977, EC 1.17.3.2). Catalysed by xanthine dehydrogenase/oxidase: xdh.
* dGTP <=> dGMP. dGTP + H2O <=> dGMP + Diphosphate (R01855, EC 3.6.1.-). Catalysed by XTP/dITP diphosphohydrolase: itpa (113587376).
* Deoxyguanosine <=> dGMP. ATP + Deoxyguanosine <=> ADP + dGMP (R01967, EC 2.7.1.113). Catalysed by deoxycitidine/deoxyadenosine/deoxyguanosine kinase: zgc:110540 (113590818), dck (113591964); deoxyguanosine kinase: dguok (113581605).
* Deoxyguanosine <=> dGMP. dGMP + H2O <=> Deoxyguanosine + Orthophosphate (R01968, EC 3.1.3.5, 3.1.3.89). Catalysed by 5'-nucleotidase: nt5c1bb, nt5m, nt5c1aa, nt5c2l1, nt5c1ba, nt5c2b, nt5c1ab, nt5c2a, 113588523; 5'-deoxynucleotidase: hddc2 (113570382); 5'-nucleotidase: nt5e.
* Deoxyguanosine <=> Guanine. Deoxyguanosine + Orthophosphate <=> Guanine + 2-Deoxy-D-ribose 1-phosphate (R01969, EC 2.4.2.1). Catalysed by purine-nucleoside phosphorylase: pnp4b, pnp6, pnp4a, pnp5a, pnp5b.
* Dihydrofolate <=> Folate. Dihydrofolate + NAD+ <=> Folate + NADH + H+ (R02235, EC 1.5.1.3). Catalysed by dihydrofolate reductase: dhfr, zgc:153031.
* Folate <=> Tetrahydrofolate. Tetrahydrofolate + 2 NAD+ <=> Folate + 2 NADH + 2 H+ (R00937, EC 1.5.1.3). Catalysed by dihydrofolate reductase: dhfr, zgc:153031.
* Tetrahydrofolate <=> 10-Formyltetrahydrofolate. 10-Formyltetrahydrofolate + NADP+ + H2O <=> Tetrahydrofolate + CO2 + NADPH + H+ (R00941, EC 1.5.1.6). Catalysed by formyltetrahydrofolate dehydrogenase: aldh1l1 (113581548), aldh1l2 (113584409).
* 5,10-Methylenetetrahydrofolate <=> 5-Methyltetrahydrofolate. 5-Methyltetrahydrofolate + NADP+ <=> 5,10-Methylenetetrahydrofolate + NADPH + H+ (R01224, EC 1.5.1.53). Catalysed by methylenetetrahydrofolate reductase (NADPH): mthfr (113578182).
* Tetrahydrofolate <=> Folinic acid. Folinic acid + L-Glutamate <=> Tetrahydrofolate + N-Formyl-L-glutamate (R03189, EC 2.1.2.5). Catalysed by glutamate formiminotransferase / formiminotetrahydrofolate cyclodeaminase: ftcd.
